One subsystem of AGORA2 Staphylococcus aureus M0210, a genome-scale metabolic model of Staphylococcus aureus M0210, version 2.01: 184 reactions and 147 genes (part 1 of 2).

- 2-Oxobutanoate [extracellular space] + H+ [extracellular space] <=> 2-Oxobutanoate [cytosol] + H+ [cytosol]. 2-Oxobutanoate transport via proton symport, reversible, no gene assigned.
- Acetaldehyde [extracellular space] <=> Acetaldehyde [cytosol]. Acetaldehyde Reversible Transport, no gene assigned. MetaNetX MNXR95212.
- N-acetyl-D-glucosamine [extracellular space] + Phosphoenolpyruvate [cytosol] => N-acetyl-D-glucosamine 6-phosphate(2-) [cytosol] + Pyruvate [cytosol]. N-Acetyl-D-glucosamine transport via PEP:Pyr PTS (EC 2.7.1.69), encoded by (B954_RS13475 or B954_RS07045) and (B954_RS13475 or B954_RS07045) and B954_RS17005 and unknown gene. MetaNetX MNXR81468.
- N-acetylneuraminate [extracellular space] + ATP [cytosol] + H2O [cytosol] => N-acetylneuraminate [cytosol] + ADP [cytosol] + H+ [cytosol] + phosphate [cytosol]. N-acetylneuraminic acid uptake via ABC transporter, no gene assigned.
- (R)-Acetoin [extracellular space] <=> (R)-Acetoin [cytosol]. R acetoin diffusion, no gene assigned.
- Acetate [extracellular space] <=> Acetate [cytosol]. acetate transporter, no gene assigned.
- Adenosine [extracellular space] + H+ [extracellular space] <=> Adenosine [cytosol] + H+ [cytosol]. Adenosine Transport Cnt3, encoded by B954_RS14700. MetaNetX MNXR491.
- 2-Oxoglutarate [extracellular space] + H+ [extracellular space] <=> 2-Oxoglutarate [cytosol] + H+ [cytosol]. 2-oxoglutarate reversible transport via symport, encoded by B954_RS12155. MetaNetX MNXR599.
- L-alanyl-L-aspartate [extracellular space] + ATP [cytosol] + H2O [cytosol] => ADP [cytosol] + L-alanyl-L-aspartate [cytosol] + H+ [cytosol] + phosphate [cytosol]. L-alanyl-L-aspartate transport via ABC system, encoded by (B954_RS16570 or B954_RS16550) or (B954_RS16540 or B954_RS16575) or (B954_RS16545 or B954_RS16565) or B954_RS11040 or (B954_RS16555 or B954_RS13335 or B954_RS16560). MetaNetX MNXR66728.
- L-alanyl-L-glutamine [extracellular space] + ATP [cytosol] + H2O [cytosol] => ADP [cytosol] + L-alanyl-L-glutamine [cytosol] + H+ [cytosol] + phosphate [cytosol]. L-alanyl-L-glutamine transport via ABC system, encoded by (B954_RS16570 or B954_RS16550) or (B954_RS16540 or B954_RS16575) or (B954_RS16545 or B954_RS16565) or B954_RS11040 or (B954_RS16555 or B954_RS13335 or B954_RS16560). MetaNetX MNXR66733.
- L-alanyl-L-glutamate [extracellular space] + ATP [cytosol] + H2O [cytosol] => ADP [cytosol] + L-alanyl-L-glutamate [cytosol] + H+ [cytosol] + phosphate [cytosol]. L-alanyl-L-glutamate transport via ABC system, encoded by (B954_RS16550 or B954_RS16570) or (B954_RS16540 or B954_RS16575) or (B954_RS16565 or B954_RS16545) or B954_RS11040 or (B954_RS16555 or B954_RS13335 or B954_RS16560). MetaNetX MNXR27782.
- L-alanylglycine [extracellular space] + ATP [cytosol] + H2O [cytosol] => ADP [cytosol] + L-alanylglycine [cytosol] + H+ [cytosol] + phosphate [cytosol]. L-alanylglycine transport via ABC system, encoded by (B954_RS16570 or B954_RS16550) or (B954_RS16540 or B954_RS16575) or (B954_RS16545 or B954_RS16565) or B954_RS11040 or (B954_RS16555 or B954_RS13335 or B954_RS16560). MetaNetX MNXR66734.
- L-alanyl-L-histidine [extracellular space] + ATP [cytosol] + H2O [cytosol] => ADP [cytosol] + L-alanyl-L-histidine [cytosol] + H+ [cytosol] + phosphate [cytosol]. L-alanyl-L-histidine transport via ABC system, encoded by (B954_RS16550 or B954_RS16570) or (B954_RS16575 or B954_RS16540) or (B954_RS16545 or B954_RS16565) or B954_RS11040 or (B954_RS16560 or B954_RS13335 or B954_RS16555). MetaNetX MNXR66735.
- L-alanyl-L-leucine [extracellular space] + ATP [cytosol] + H2O [cytosol] => ADP [cytosol] + L-alanyl-L-leucine [cytosol] + H+ [cytosol] + phosphate [cytosol]. L-alanyl-L-leucine transport via ABC system, encoded by (B954_RS16550 or B954_RS16570) or (B954_RS16540 or B954_RS16575) or (B954_RS16545 or B954_RS16565) or B954_RS11040 or (B954_RS13335 or B954_RS16560 or B954_RS16555). MetaNetX MNXR66736.
- L-alanine [extracellular space] <=> L-alanine [cytosol]. Transport of Alanine via Pat4, encoded by 1224921.3.581.peg or 1224921.3.1344.peg.
- L-alanyl-L-threonine [extracellular space] + ATP [cytosol] + H2O [cytosol] => ADP [cytosol] + L-alanyl-L-threonine [cytosol] + H+ [cytosol] + phosphate [cytosol]. L-alanyl-L-threonine transport via ABC system, encoded by (B954_RS16570 or B954_RS16550) or (B954_RS16540 or B954_RS16575) or (B954_RS16545 or B954_RS16565) or B954_RS11040 or (B954_RS16560 or B954_RS13335 or B954_RS16555). MetaNetX MNXR79909.
- L-alanine [extracellular space] + H+ [extracellular space] => L-alanine [cytosol] + H+ [cytosol]. L-alanine transport in via proton symport, encoded by B954_RS05255.
- L-alanine [extracellular space] + Sodium [extracellular space] => L-alanine [cytosol] + Sodium [cytosol]. Alanine-Sodium Symporter, encoded by B954_RS16660. MetaNetX MNXR95692.
- Arbutin [extracellular space] + Phosphoenolpyruvate [cytosol] => Arbutin 6-phosphate [cytosol] + Pyruvate [cytosol]. arbutin transport via PEP:Pyr PTS, encoded by unknown gene and B954_RS17005 and unknown genes. MetaNetX MNXR27756.
- L-arabinose [extracellular space] + ATP [cytosol] + H2O [cytosol] => ADP [cytosol] + L-arabinose [cytosol] + H+ [cytosol] + phosphate [cytosol]. L-arabinose transport via ABC system (EC 3.6.3.17), encoded by B954_RS13220. MetaNetX MNXR774.
- L-arginine [extracellular space] + ATP [cytosol] + H2O [cytosol] => ADP [cytosol] + L-arginine [cytosol] + H+ [cytosol] + phosphate [cytosol]. L-arginine transport via ABC system (EC 3.6.3.21), encoded by 1224921.3.734_30.peg. MetaNetX MNXR785.
- L-arginine [extracellular space] + Ornithine [cytosol] <=> L-arginine [cytosol] + Ornithine [extracellular space]. Y+Lat2 Utilized Transport, encoded by 1224921.3.1535.peg or 1224921.3.1673.peg or 1224921.3.55.peg. MetaNetX MNXR30738.
- Arsenobetaine [extracellular space] + ATP [cytosol] + H2O [cytosol] => ADP [cytosol] + Arsenobetaine [cytosol] + H+ [cytosol] + phosphate [cytosol]. arsenobetaine transport in via ABC system, encoded by B954_RS15690 and unknown genes. MetaNetX MNXR79898.
- Arsenobetaine [extracellular space] + H+ [extracellular space] <=> Arsenobetaine [cytosol] + H+ [cytosol]. arsenobetaine transport in via proton symport, encoded by B954_RS05220 or B954_RS09680. MetaNetX MNXR79899.
- arsenite [extracellular space] <=> arsenite [cytosol]. arsenite transport via diffusion, encoded by B954_RS07270. MetaNetX MNXR854.
- arsenate [extracellular space] <=> arsenate [cytosol]. Arsenate transport via permease, encoded by B954_RS07270. MetaNetX MNXR66725.
- L-aspartate [extracellular space] + H+ [extracellular space] <=> L-aspartate [cytosol] + H+ [cytosol]. L-aspartate reversible transport via proton symport, encoded by B954_RS10630. MetaNetX MNXR873.
- ATP [cytosol] + Biotin [extracellular space] + H2O [cytosol] => ADP [cytosol] + Biotin [cytosol] + H+ [cytosol] + phosphate [cytosol]. Biotin transport via ABC system, no gene assigned. MetaNetX MNXR27598.
- Benzamide [extracellular space] + H+ [extracellular space] <=> Benzamide [cytosol] + H+ [cytosol]. Benzamide transport via proton symport, no gene assigned.
- benzoate [cytosol] => benzoate [extracellular space]. beta-glucuronidase reaction product export Benzoate, no gene assigned.
- calcium(2+) [extracellular space] + H+ [cytosol] => calcium(2+) [cytosol] + H+ [extracellular space]. Calcium transport via proton antiport, irreversible, no gene assigned. MetaNetX MNXR1036.
- ATP [cytosol] + Cadmium [cytosol] + H2O [cytosol] => ADP [cytosol] + Cadmium [extracellular space] + H+ [cytosol] + phosphate [cytosol]. cadmium transport out via ABC system (EC 3.6.3.3, 3.6.3.46), encoded by B954_RS11475. MetaNetX MNXR19981.
- ATP [cytosol] + L-cysteinylglycine [extracellular space] + H2O [cytosol] => ADP [cytosol] + L-cysteinylglycine [cytosol] + H+ [cytosol] + phosphate [cytosol]. L-cysteinylglycine transport via ABC system, encoded by (B954_RS16550 or B954_RS16570) or (B954_RS16540 or B954_RS16575) or (B954_RS16565 or B954_RS16545) or B954_RS11040 or (B954_RS16560 or B954_RS13335 or B954_RS16555). MetaNetX MNXR1130.
- ATP [cytosol] + Choline [extracellular space] + H2O [cytosol] => ADP [cytosol] + Choline [cytosol] + H+ [cytosol] + phosphate [cytosol]. choline transport via ABC system, encoded by (B954_RS10945 and B954_RS10940 and B954_RS10950 and B954_RS10935) or B954_RS15695. MetaNetX MNXR1145.
- Choline [extracellular space] + H+ [extracellular space] <=> Choline [cytosol] + H+ [cytosol]. choline transport via proton symport, reversible, encoded by B954_RS11760. MetaNetX MNXR1146.
- ATP [cytosol] + Choline sulfate [extracellular space] + H2O [cytosol] => ADP [cytosol] + Choline sulfate [cytosol] + H+ [cytosol] + phosphate [cytosol]. Choline ABC transport, encoded by B954_RS10945 and B954_RS10940 and B954_RS10950 and B954_RS10935. MetaNetX MNXR1157.
- CO2 [extracellular space] <=> CO2 [cytosol]. CO2 Transporter via Diffusion, no gene assigned. MetaNetX MNXR96810.
- Co2+ [cytosol] <=> Co2+ [extracellular space]. cobalt transport in/out via permease (no H+), encoded by B954_RS10450 or B954_RS10600. MetaNetX MNXR82021.
- ATP [cytosol] + L-Carnitine [extracellular space] + H2O [cytosol] => ADP [cytosol] + L-Carnitine [cytosol] + H+ [cytosol] + phosphate [cytosol]. L-carnitine transport via ABC system, encoded by B954_RS10940 and B954_RS10945 and B954_RS10950 and B954_RS10935. MetaNetX MNXR93923.
- ATP [cytosol] + crotonobetaine [extracellular space] + H2O [cytosol] => ADP [cytosol] + crotonobetaine [cytosol] + H+ [cytosol] + phosphate [cytosol]. Crotono-betaine ABC transport, encoded by unknown gene and B954_RS15690 and unknown gene. MetaNetX MNXR1315.
- ATP [cytosol] + L-cysteine [extracellular space] + H2O [cytosol] => ADP [cytosol] + L-cysteine [cytosol] + H+ [cytosol] + phosphate [cytosol]. L-cysteine transport via ABC system (EC 3.6.3.21), encoded by B954_RS10780. MetaNetX MNXR1366.
- Cytidine [extracellular space] + H+ [extracellular space] => Cytidine [cytosol] + H+ [cytosol]. cytidine transport in via proton symport, encoded by B954_RS14700. MetaNetX MNXR97044.
- Cytidine [extracellular space] + Sodium [extracellular space] => Cytidine [cytosol] + Sodium [cytosol]. Cytidine Transport in via Sodium Symport, encoded by B954_RS13705. MetaNetX MNXR97045.
- Diacetyl [cytosol] + H+ [extracellular space] => Diacetyl [extracellular space] + H+ [cytosol]. diacetyl transport out via proton antiport, no gene assigned.
- 2-deoxyadenosine [extracellular space] + H+ [extracellular space] <=> 2-deoxyadenosine [cytosol] + H+ [cytosol]. deoxyadenosine transport in via proton symport reversible, encoded by B954_RS14700 and unknown gene. MetaNetX MNXR1406.
- D-alanine [extracellular space] + H+ [extracellular space] <=> D-alanine [cytosol] + H+ [cytosol]. D-Alanine Transport via Proton Symport, encoded by (B954_RS10900 or B954_RS06900) or B954_RS05255 or (unknown gene and (B954_RS06900 or B954_RS10900)). MetaNetX MNXR97135.
- Deoxycytidine [extracellular space] + H+ [extracellular space] <=> Deoxycytidine [cytosol] + H+ [cytosol]. deoxycytidine transport in via proton symport reversible, encoded by B954_RS14700. MetaNetX MNXR1480.
- ATP [cytosol] + Gemcitabine [extracellular space] + H2O [cytosol] => ADP [cytosol] + Gemcitabine [cytosol] + H+ [cytosol] + phosphate [cytosol]. Gemcitabine (2,2-difluorodeoxycytidine) Purine nucleoside ABC transporter, no gene assigned.
- 2,2-Difluorodeoxyuridine [cytosol] => 2,2-Difluorodeoxyuridine [extracellular space]. 2,2-Difluorodeoxyuridine export, no gene assigned.
- Deoxyguanosine [extracellular space] + H+ [extracellular space] => Deoxyguanosine [cytosol] + H+ [cytosol]. deoxyguanosine transport in via proton symport, encoded by B954_RS14700. MetaNetX MNXR1529.
- Deoxyinosine [extracellular space] + H+ [extracellular space] => Deoxyinosine [cytosol] + H+ [cytosol]. deoxyinosine transport in via proton symport, encoded by B954_RS14700. MetaNetX MNXR1603.
- ATP [cytosol] + 2-deoxy-D-ribose [extracellular space] + H2O [cytosol] => ADP [cytosol] + 2-deoxy-D-ribose [cytosol] + H+ [cytosol] + phosphate [cytosol]. Deoxyribose transport via ABC system, encoded by unknown genes and B954_RS13495 and unknown gene. MetaNetX MNXR53371.
- H+ [extracellular space] + D-serine [extracellular space] <=> H+ [cytosol] + D-serine [cytosol]. d_Serine transport via proton symport, encoded by B954_RS10900 or B954_RS06900. MetaNetX MNXR1803.
- Deoxyuridine [extracellular space] + H+ [extracellular space] => Deoxyuridine [cytosol] + H+ [cytosol]. deoxyuridine transport in via proton symport, encoded by B954_RS14700. MetaNetX MNXR1815.
- H+ [extracellular space] + D-lactate [extracellular space] <=> H+ [cytosol] + D-lactate [cytosol]. D-Lactate Transport via Proton Symport, no gene assigned. MetaNetX MNXR97838.
- Ethanol [extracellular space] + H+ [extracellular space] <=> Ethanol [cytosol] + H+ [cytosol]. ethanol reversible transport via proton symport, no gene assigned.
- L-Fucose 1-phosphate [extracellular space] + 2 phosphate [cytosol] <=> L-Fucose 1-phosphate [cytosol] + 2 phosphate [extracellular space]. Fucose 1-phosphate transport via phosphate antiport, encoded by B954_RS13260. MetaNetX MNXR2335.
- ATP [cytosol] + Fe2+ [extracellular space] + H2O [cytosol] => ADP [cytosol] + Fe2+ [cytosol] + H+ [cytosol] + phosphate [cytosol]. iron (II) transport via ABC system, encoded by B954_RS11605 or B954_RS11440. MetaNetX MNXR2211.
- ATP [cytosol] + Fe3+ [extracellular space] + H2O [cytosol] => ADP [cytosol] + Fe3+ [cytosol] + H+ [cytosol] + phosphate [cytosol]. iron (III) transport via ABC system (EC 3.6.3.30), no gene assigned. MetaNetX MNXR2227.
- Fe3+ [extracellular space] => Fe3+ [cytosol]. iron III transport, encoded by B954_RS13855 and B954_RS13850. MetaNetX MNXR2228.
- ATP [cytosol] + Ferrichrome [extracellular space] + H2O [cytosol] => ADP [cytosol] + Ferrichrome [cytosol] + H+ [cytosol] + phosphate [cytosol]. Ferrichrome transport via ABC module, encoded by (B954_RS15755 and (B954_RS15745 or B954_RS15750) and B954_RS15760) or unknown genes and B954_RS15325 and unknown gene) or (B954_RS09630 and B954_RS09635) or (B954_RS09640 or B954_RS12740 or B954_RS16780). MetaNetX MNXR2233.
- ATP [cytosol] + 2 Citrate [extracellular space] + Fe3+ [extracellular space] + H2O [cytosol] => ADP [cytosol] + 2 Citrate [cytosol] + Fe3+ [cytosol] + H+ [cytosol] + phosphate [cytosol]. iron (III) dicitrate transport via ABC system, encoded by B954_RS15140. MetaNetX MNXR2236.
- ATP [cytosol] + Folate [cytosol] + H2O [cytosol] => ADP [cytosol] + Folate [extracellular space] + H+ [cytosol] + phosphate [cytosol]. Folate Transport by ABCa11, encoded by 1224921.3.1127_27.peg.
- Formate [extracellular space] + H+ [extracellular space] <=> Formate [cytosol] + H+ [cytosol]. formate transport in via proton symport, encoded by B954_RS13665 or B954_RS10725. MetaNetX MNXR2278.
- D-Fructose [extracellular space] + Phosphoenolpyruvate [cytosol] => D-Fructose 1-phosphate [cytosol] + Pyruvate [cytosol]. D-fructose transport via PEP:Pyr PTS, encoded by B954_RS15585 and B954_RS17005 and B954_RS15585 and unknown gene and B954_RS15585. MetaNetX MNXR82881.
- D-Glucose 6-phosphate [extracellular space] + 2 phosphate [cytosol] => D-Glucose 6-phosphate [cytosol] + 2 phosphate [extracellular space]. Glucose-6-phosphate transport via phosphate antiport, encoded by B954_RS13260. MetaNetX MNXR69086.
- galactitol [extracellular space] + Phosphoenolpyruvate [cytosol] => Galactitol 1-phosphate [cytosol] + Pyruvate [cytosol]. Galactitol transport via PEP:Pyr PTS, encoded by unknown gene and B954_RS13375 and B954_RS13380 and B954_RS13385 and B954_RS17005. MetaNetX MNXR2532.
- ATP [cytosol] + D-Galactose [extracellular space] + H2O [cytosol] => ADP [cytosol] + D-Galactose [cytosol] + H+ [cytosol] + phosphate [cytosol]. D-galactose transport via ABC system (EC 3.6.3.17), no gene assigned. MetaNetX MNXR50923.
- D-Glucosamine [extracellular space] + Phosphoenolpyruvate [cytosol] => D-Glucosamine 6-phosphate [cytosol] + Pyruvate [cytosol]. D-glucosamine transport via PEP:Pyr PTS, encoded by B954_RS17005 and unknown gene. MetaNetX MNXR2545.
- ATP [cytosol] + gamma-butyrobetaine [extracellular space] + H2O [cytosol] => ADP [cytosol] + gamma-butyrobetaine [cytosol] + H+ [cytosol] + phosphate [cytosol]. gbbtn[c] ABC transport, encoded by unknown gene and B954_RS15690 and unknown gene. MetaNetX MNXR93926.
- D-gluconate [extracellular space] + H+ [extracellular space] <=> D-gluconate [cytosol] + H+ [cytosol]. D-gluconate transport via proton symport, reversible, encoded by B954_RS11210. MetaNetX MNXR2667.
- ATP [cytosol] + D-glucose [extracellular space] + H2O [cytosol] => ADP [cytosol] + D-glucose [cytosol] + H+ [cytosol] + phosphate [cytosol]. D-glucose transport via ABC system (EC 3.6.3.17), encoded by B954_RS13220. MetaNetX MNXR93922.
- D-glucose [extracellular space] + Phosphoenolpyruvate [cytosol] => D-Glucose 6-phosphate [cytosol] + Pyruvate [cytosol]. D-glucose transport via PEP:Pyr PTS, encoded by ((B954_RS11380 or B954_RS13105) and (B954_RS11380 or B954_RS05580 or B954_RS13105) and (B954_RS11380 or B954_RS13105)) or ((B954_RS13105 or B954_RS05580 or B954_RS11380) and B954_RS17005 and (B954_RS11380 or B954_RS13105) and unknown gene and (B954_RS13105 or B954_RS11380)) or (B954_RS13360 and B954_RS13360). MetaNetX MNXR93928.
- ATP [cytosol] + L-glutamine [extracellular space] + H2O [cytosol] => ADP [cytosol] + L-glutamine [cytosol] + H+ [cytosol] + phosphate [cytosol]. L-glutamine transport via ABC system (EC 3.6.3.21), encoded by 1224921.3.733_24.peg. MetaNetX MNXR2704.
- ATP [cytosol] + L-glutamate [extracellular space] + H2O [cytosol] => ADP [cytosol] + L-glutamate [cytosol] + H+ [cytosol] + phosphate [cytosol]. L-glutamate transport via ABC system (EC 3.6.3.21), encoded by B954_RS07710. MetaNetX MNXR39726.
- L-glutamate [extracellular space] + H+ [extracellular space] <=> L-glutamate [cytosol] + H+ [cytosol]. L-glutamate transport via proton symport, reversible, encoded by B954_RS10630. MetaNetX MNXR31615.
- ATP [cytosol] + Glycyl-L-asparagine [extracellular space] + H2O [cytosol] => ADP [cytosol] + Glycyl-L-asparagine [cytosol] + H+ [cytosol] + phosphate [cytosol]. Glycyl-L-asparagine transport via ABC system, encoded by (B954_RS16550 or B954_RS16570) or (B954_RS16540 or B954_RS16575) or (B954_RS16565 or B954_RS16545) or B954_RS11040 or (B954_RS13335 or B954_RS16560 or B954_RS16555). MetaNetX MNXR66738.
- ATP [cytosol] + Glycyl-L-aspartate [extracellular space] + H2O [cytosol] => ADP [cytosol] + Glycyl-L-aspartate [cytosol] + H+ [cytosol] + phosphate [cytosol]. Glycyl-L-aspartate transport via ABC system, encoded by (B954_RS16570 or B954_RS16550) or (B954_RS16540 or B954_RS16575) or (B954_RS16565 or B954_RS16545) or B954_RS11040 or (B954_RS16560 or B954_RS13335 or B954_RS16555). MetaNetX MNXR66732.
- ATP [cytosol] + glycine betaine [extracellular space] + H2O [cytosol] => ADP [cytosol] + glycine betaine [cytosol] + H+ [cytosol] + phosphate [cytosol]. Glycine betaine transport via ABC system, encoded by unknown genes and B954_RS15690) or B954_RS15690. MetaNetX MNXR2744.
- glycine betaine [extracellular space] + H+ [extracellular space] <=> glycine betaine [cytosol] + H+ [cytosol]. Glycine betaine transport via proton symport, reversible, encoded by B954_RS05220 or B954_RS09680. MetaNetX MNXR2745.
- Glycerol 3-phosphate [extracellular space] + H+ [extracellular space] => Glycerol 3-phosphate [cytosol] + H+ [cytosol]. glycerol-3-phosphate transport in via proton symport irreversible, encoded by B954_RS13820.
- ATP [cytosol] + Gly-Cys [extracellular space] + H2O [cytosol] => ADP [cytosol] + Gly-Cys [cytosol] + H+ [cytosol] + phosphate [cytosol]. Gly-Cys ABC transporter, encoded by (B954_RS16570 or B954_RS16550) or (B954_RS16575 or B954_RS16540) or (B954_RS16565 or B954_RS16545) or B954_RS11040 or (B954_RS13335 or B954_RS16560 or B954_RS16555). MetaNetX MNXR29608.
- Glycerol [cytosol] <=> Glycerol [extracellular space]. Glycerol Transport via Channel, encoded by B954_RS04965. MetaNetX MNXR100343.
- ATP [cytosol] + Glycyl-L-glutamine [extracellular space] + H2O [cytosol] => ADP [cytosol] + Glycyl-L-glutamine [cytosol] + H+ [cytosol] + phosphate [cytosol]. Glycyl-L-glutamine transport via ABC system, encoded by (B954_RS16550 or B954_RS16570) or (B954_RS16575 or B954_RS16540) or (B954_RS16565 or B954_RS16545) or B954_RS11040 or (B954_RS13335 or B954_RS16560 or B954_RS16555). MetaNetX MNXR66739.
- ATP [cytosol] + Glycyl-L-glutamate [extracellular space] + H2O [cytosol] => ADP [cytosol] + Glycyl-L-glutamate [cytosol] + H+ [cytosol] + phosphate [cytosol]. Glycyl-L-glutamate transport via ABC system, encoded by (B954_RS16570 or B954_RS16550) or (B954_RS16540 or B954_RS16575) or (B954_RS16565 or B954_RS16545) or B954_RS11040 or (B954_RS16555 or B954_RS13335 or B954_RS16560). MetaNetX MNXR66729.
- Glycylleucine [extracellular space] + H+ [extracellular space] => Glycylleucine [cytosol] + H+ [cytosol]. Transport of Glycylleucine by the Apical Pept1 Amino Acid Transporters, encoded by (B954_RS16550 or B954_RS16570) or (B954_RS16575 or B954_RS16540) or (B954_RS16565 or B954_RS16545) or B954_RS11040 or (B954_RS16560 or B954_RS13335 or B954_RS16555). MetaNetX MNXR100350.
- ATP [cytosol] + Glycyl-L-methionine [extracellular space] + H2O [cytosol] => ADP [cytosol] + Glycyl-L-methionine [cytosol] + H+ [cytosol] + phosphate [cytosol]. Glycyl-L-methionine transport via ABC system, encoded by (B954_RS16550 or B954_RS16570) or (B954_RS16575 or B954_RS16540) or (B954_RS16545 or B954_RS16565) or B954_RS11040 or (B954_RS16560 or B954_RS13335 or B954_RS16555). MetaNetX MNXR66730.

Subsystem: Transport, extracellular